Biosynthesis of secondary metabolites - Leclercia sp. LSNIH3 (part 2 of 3)
KEGG pathway leh01110
Organism: Leclercia sp. LSNIH3 (Prokaryotes > Bacteria > Enterobacteria > Leclercia)
Derived from the reference map by orthology, which does not show that the pathway is active here.

Trehalose biosynthesis, D-glucose-1P => trehalose (module M00565, complete in this genome)
Step 5: Maltodextrin <=> 1-alpha-D-[(1->4)-alpha-D-Glucosyl](n-1)-alpha-D-glucopyranoside (R01824, EC 5.4.99.15). Catalysed by (1->4)-alpha-D-glucan 1-alpha-D-glucosylmutase: treY (C3F35_00410).
Step 6: 1-alpha-D-[(1->4)-alpha-D-Glucosyl](n-1)-alpha-D-glucopyranoside <=> alpha,alpha-Trehalose. 1-alpha-D-[(1->4)-alpha-D-Glucosyl](n-1)-alpha-D-glucopyranoside + H2O <=> alpha,alpha-Trehalose + Maltodextrin (R11256, EC 3.2.1.141). Catalysed by maltooligosyltrehalose trehalohydrolase: treZ (C3F35_00405).

Pantothenate biosynthesis, valine/L-aspartate => pantothenate (module M00119, complete in this genome)
Step 1: L-Valine <=> 3-Methyl-2-oxobutanoic acid. Reaction R01214 (C3F35_12570), as in step 5 of module M00019.
Step 2: 3-Methyl-2-oxobutanoic acid <=> 2-Dehydropantoate. 5,10-Methylenetetrahydrofolate + 3-Methyl-2-oxobutanoic acid + H2O <=> Tetrahydrofolate + 2-Dehydropantoate (R01226, EC 2.1.2.11). Catalysed by 3-methyl-2-oxobutanoate hydroxymethyltransferase: panB (C3F35_07805).
Step 3: 2-Dehydropantoate <=> (R)-Pantoate. (R)-Pantoate + NADP+ <=> 2-Dehydropantoate + NADPH + H+ (R02472, EC 1.1.1.169). Catalysed by 2-dehydropantoate 2-reductase: C3F35_06630.
Step 4: New starting compound: L-Aspartate <=> beta-Alanine. L-Aspartate <=> beta-Alanine + CO2 (R00489, EC 4.1.1.11). Catalysed by aspartate 1-decarboxylase: panD (C3F35_07815).
Step 5: (R)-Pantoate + beta-Alanine <=> Pantothenate. ATP + (R)-Pantoate + beta-Alanine <=> AMP + Diphosphate + Pantothenate (R02473, EC 6.3.2.1). Catalysed by pantoate--beta-alanine ligase: C3F35_07810.

Leucine biosynthesis, 2-oxoisovalerate => 2-oxoisocaproate (module M00432, complete in this genome)
Step 1: 3-Methyl-2-oxobutanoic acid + Acetyl-CoA <=> alpha-Isopropylmalate. alpha-Isopropylmalate + CoA <=> Acetyl-CoA + 3-Methyl-2-oxobutanoic acid + H2O (R01213, EC 2.3.3.13). Catalysed by 2-isopropylmalate synthase: leuA (C3F35_03410), C3F35_08105.
Step 2: alpha-Isopropylmalate <=> (2R,3S)-3-Isopropylmalate. alpha-Isopropylmalate <=> 2-Isopropylmaleate + H2O (R03968, EC 4.2.1.33). Catalysed by 3-isopropylmalate/(R)-2-methylmalate dehydratase large subunit: leuC (C3F35_08115); 3-isopropylmalate/(R)-2-methylmalate dehydratase small subunit: leuD (C3F35_08120). Then: (2R,3S)-3-Isopropylmalate <=> 2-Isopropylmaleate + H2O (R04001, EC 4.2.1.33). Catalysed by 3-isopropylmalate/(R)-2-methylmalate dehydratase large subunit: leuC; 3-isopropylmalate/(R)-2-methylmalate dehydratase small subunit: leuD.
Step 3: (2R,3S)-3-Isopropylmalate => 4-Methyl-2-oxopentanoate. (2R,3S)-3-Isopropylmalate + NAD+ <=> (2S)-2-Isopropyl-3-oxosuccinate + NADH + H+ (R04426, EC 1.1.1.85). Catalysed by 3-isopropylmalate dehydrogenase: C3F35_03345, leuB (C3F35_08110). Then: 4-Methyl-2-oxopentanoate + CO2 <=> (2S)-2-Isopropyl-3-oxosuccinate (R01652). Non-enzymatic.

dTDP-L-Rha biosynthesis, Glc-1P => dTDP-L-Rha (module M00793, complete in this genome)
Step 1: D-Glucose 1-phosphate <=> dTDP-glucose. dTTP + D-Glucose 1-phosphate <=> Diphosphate + dTDP-glucose (R02328, EC 2.7.7.24). Catalysed by glucose-1-phosphate thymidylyltransferase: C3F35_08830, C3F35_19920.
Step 2: dTDP-glucose <=> dTDP-4-oxo-6-deoxy-D-glucose. dTDP-glucose <=> dTDP-4-oxo-6-deoxy-D-glucose + H2O (R06513, EC 4.2.1.46). Catalysed by dTDP-glucose 4,6-dehydratase: rfbB (C3F35_08820), rfbB (C3F35_19910).
Step 3: dTDP-4-oxo-6-deoxy-D-glucose <=> dTDP-4-dehydro-beta-L-rhamnose (R06514, EC 5.1.3.13). Catalysed by dTDP-4-dehydrorhamnose 3,5-epimerase: rfbC (C3F35_08835).
Step 4: dTDP-4-dehydro-beta-L-rhamnose <=> dTDP-L-rhamnose. dTDP-L-rhamnose + NADP+ <=> dTDP-4-dehydro-beta-L-rhamnose + NADPH + H+ (R02777, EC 1.1.1.133). Catalysed by dTDP-4-dehydrorhamnose reductase: C3F35_08825, C3F35_19915.

Zeaxanthin biosynthesis, lycopene => beta-carotene => zeaxanthin (module M01045, complete in this genome)
Step 1: Lycopene <=> gamma-Carotene (R05341, EC 5.5.1.19). Catalysed by lycopene beta-cyclase: crtY (C3F35_04360).
Step 2: gamma-Carotene <=> beta-Carotene (R03824, EC 5.5.1.19). Catalysed by lycopene beta-cyclase: crtY.
Step 3: beta-Carotene <=> beta-Cryptoxanthin. beta-Carotene + 2 Reduced ferredoxin + H+ + Oxygen <=> beta-Cryptoxanthin + 2 Oxidized ferredoxin + H2O (R07558, EC 1.14.15.24). Catalysed by beta-carotene 3-hydroxylase: C3F35_04345.
Step 4: beta-Cryptoxanthin <=> Zeaxanthin. beta-Cryptoxanthin + 2 Reduced ferredoxin + H+ + Oxygen <=> Zeaxanthin + 2 Oxidized ferredoxin + H2O (R07559, EC 1.14.15.24). Catalysed by beta-carotene 3-hydroxylase: C3F35_04345.

Phenylalanine biosynthesis, chorismate => phenylpyruvate => phenylalanine (module M00024, complete in this genome)
Step 1: Chorismate <=> Prephenate (R01715, EC 5.4.99.5). Catalysed by chorismate mutase / prephenate dehydratase: pheA (C3F35_17480); chorismate mutase / prephenate dehydrogenase: tyrA (C3F35_17470).
Step 2: Prephenate <=> Phenylpyruvate. Prephenate <=> Phenylpyruvate + H2O + CO2 (R01373, EC 4.2.1.51). Catalysed by chorismate mutase / prephenate dehydratase: pheA.
Step 3: Phenylpyruvate <=> L-Phenylalanine. L-Phenylalanine + 2-Oxoglutarate <=> Phenylpyruvate + L-Glutamate (R00694, EC 2.6.1.1, 2.6.1.57, 2.6.1.9). Catalysed by aspartate aminotransferase: C3F35_03825; histidinol-phosphate aminotransferase: C3F35_20000; aromatic-amino-acid transaminase: C3F35_10325.

C10-C20 isoprenoid biosynthesis, bacteria (module M00364, complete in this genome)
Step 1: Dimethylallyl diphosphate + Isopentenyl diphosphate <=> Geranyl diphosphate. Dimethylallyl diphosphate + Isopentenyl diphosphate <=> Diphosphate + Geranyl diphosphate (R01658, EC 2.5.1.1). Catalysed by farnesyl diphosphate synthase: C3F35_06650; geranylgeranyl diphosphate synthase, type II: C3F35_04370.
Step 2: Geranyl diphosphate + Isopentenyl diphosphate <=> trans,trans-Farnesyl diphosphate. Geranyl diphosphate + Isopentenyl diphosphate <=> Diphosphate + trans,trans-Farnesyl diphosphate (R02003, EC 2.5.1.10). Catalysed by farnesyl diphosphate synthase: C3F35_06650; geranylgeranyl diphosphate synthase, type II: C3F35_04370.
Step 3: trans,trans-Farnesyl diphosphate + Isopentenyl diphosphate <=> Geranylgeranyl diphosphate. trans,trans-Farnesyl diphosphate + Isopentenyl diphosphate <=> Diphosphate + Geranylgeranyl diphosphate (R02061, EC 2.5.1.29). Catalysed by geranylgeranyl diphosphate synthase, type II: C3F35_04370.

Cysteine biosynthesis, serine => cysteine (module M00021, complete in this genome)
Step 1: L-Serine <=> O-Acetyl-L-serine. L-Serine + Acetyl-CoA <=> O-Acetyl-L-serine + CoA (R00586, EC 2.3.1.30). Catalysed by serine O-acetyltransferase: C3F35_11045.
Step 2: O-Acetyl-L-serine + Hydrogen sulfide <=> L-Cysteine. O-Acetyl-L-serine + Hydrogen sulfide <=> L-Cysteine + Acetate (R00897, EC 2.5.1.47). Catalysed by cysteine synthase: cysK (C3F35_18345).

Lysine biosynthesis, DAP aminotransferase pathway, aspartate => lysine (module M00527, partly present)
Step 1: L-Aspartate <=> 4-Phospho-L-aspartate. Reaction R00480 (C3F35_10455, C3F35_08415, metL), as in step 1 of module M00018.
Step 2: 4-Phospho-L-aspartate <=> L-Aspartate 4-semialdehyde. Reaction R02291 (asd), as in step 2 of module M00018.
Step 3: L-Aspartate 4-semialdehyde <=> (2S,4S)-4-Hydroxy-2,3,4,5-tetrahydrodipicolinate. L-Aspartate 4-semialdehyde + Pyruvate <=> (2S,4S)-4-Hydroxy-2,3,4,5-tetrahydrodipicolinate + H2O (R10147, EC 4.3.3.7). Catalysed by 4-hydroxy-tetrahydrodipicolinate synthase: C3F35_00675, C3F35_07035, C3F35_18165, C3F35_22525.
Step 4: (2S,4S)-4-Hydroxy-2,3,4,5-tetrahydrodipicolinate <=> 2,3,4,5-Tetrahydrodipicolinate. 2,3,4,5-Tetrahydrodipicolinate + NAD+ + H2O <=> (2S,4S)-4-Hydroxy-2,3,4,5-tetrahydrodipicolinate + NADH + H+ (R04198, EC 1.17.1.8). Catalysed by 4-hydroxy-tetrahydrodipicolinate reductase: C3F35_08285. Alternatively: 2,3,4,5-Tetrahydrodipicolinate + NADP+ + H2O <=> (2S,4S)-4-Hydroxy-2,3,4,5-tetrahydrodipicolinate + NADPH + H+ (R04199, EC 1.17.1.8). Catalysed by 4-hydroxy-tetrahydrodipicolinate reductase: C3F35_08285.
Step 5: 2,3,4,5-Tetrahydrodipicolinate <=> LL-2,6-Diaminoheptanedioate. Reaction R07613. No gene is listed for this step.
Step 6: LL-2,6-Diaminoheptanedioate <=> meso-2,6-Diaminoheptanedioate (R02735, EC 5.1.1.7). Catalysed by diaminopimelate epimerase: dapF (C3F35_00525), C3F35_12750.
Step 7: meso-2,6-Diaminoheptanedioate <=> L-Lysine. meso-2,6-Diaminoheptanedioate <=> L-Lysine + CO2 (R00451, EC 4.1.1.20). Catalysed by diaminopimelate decarboxylase: C3F35_16135.

Ornithine-ammonia cycle (module M00978, partly present)
Step 1: Ammonia <=> L-Glutamine. ATP + L-Glutamate + Ammonia <=> ADP + Orthophosphate + L-Glutamine (R00253, EC 6.3.1.2). Catalysed by glutamine synthetase: glnA (C3F35_11965).
Step 2: L-Glutamine <=> Carbamoyl phosphate. 2 ATP + L-Glutamine + HCO3- + H2O <=> 2 ADP + Orthophosphate + L-Glutamate + Carbamoyl phosphate (R00575, EC 6.3.5.5). Catalysed by carbamoyl-phosphate synthase large subunit: carB (C3F35_08270), C3F35_20360; carbamoyl-phosphate synthase small subunit: C3F35_08275.
Step 3: Carbamoyl phosphate <=> L-Citrulline. Carbamoyl phosphate + L-Ornithine <=> Orthophosphate + L-Citrulline (R01398, EC 2.1.3.3). Catalysed by ornithine carbamoyltransferase: argF (C3F35_09220).
Step 4: L-Citrulline <=> N-(L-Arginino)succinate. ATP + L-Citrulline + L-Aspartate <=> AMP + Diphosphate + N-(L-Arginino)succinate (R01954, EC 6.3.4.5). Catalysed by argininosuccinate synthase: C3F35_14685.
Step 5: N-(L-Arginino)succinate <=> L-Arginine. N-(L-Arginino)succinate <=> Fumarate + L-Arginine (R01086, EC 4.3.2.1). Catalysed by argininosuccinate lyase: C3F35_12460.
Step 6: L-Arginine <=> CO2 + Ammonia. Reaction R13308. No gene is listed for this step.

Lutein biosynthesis, plants, lycopene => lutein (module M01040, partly present)
Step 1: Lycopene <=> delta-Carotene. Reaction R06963. No gene is listed for this step.
Step 2: delta-Carotene <=> alpha-Carotene (R06962, EC 5.5.1.19). Catalysed by lycopene beta-cyclase: crtY.
Step 3: alpha-Carotene <=> Zeinoxanthin. alpha-Carotene + 2 Reduced ferredoxin + H+ + Oxygen <=> Zeinoxanthin + 2 Oxidized ferredoxin + H2O (R07530, EC 1.14.15.24). Catalysed by beta-carotene 3-hydroxylase: C3F35_04345.
Step 4: Zeinoxanthin <=> Lutein. Reaction R07531. No gene is listed for this step.

Further reactions
* 3-Oxo-OPC8-CoA <=> OPC6-CoA. OPC6-CoA + Acetyl-CoA <=> CoA + 3-Oxo-OPC8-CoA (R07891, EC 2.3.1.16). Catalysed by acetyl-CoA acyltransferase: fadA (C3F35_12910), fadI (C3F35_18740).
* 3-Oxo-OPC6-CoA <=> OPC4-CoA. OPC4-CoA + Acetyl-CoA <=> CoA + 3-Oxo-OPC6-CoA (R07895, EC 2.3.1.16). Catalysed by acetyl-CoA acyltransferase: fadA, fadI.
* 3-Oxo-OPC4-CoA <=> (+)-7-Isojasmonic acid CoA. (+)-7-Isojasmonic acid CoA + Acetyl-CoA <=> CoA + 3-Oxo-OPC4-CoA (R07899, EC 2.3.1.16). Catalysed by acetyl-CoA acyltransferase: fadA, fadI.
* Acetyl-CoA <=> Acetoacetyl-CoA. 2 Acetyl-CoA <=> CoA + Acetoacetyl-CoA (R00238, EC 2.3.1.16, 2.3.1.9). Catalysed by acetyl-CoA C-acetyltransferase: C3F35_16060; acetyl-CoA acyltransferase: fadA, fadI.
* trans-Anhydromevalonate 5-phosphate <=> Isopentenyl phosphate. trans-Anhydromevalonate 5-phosphate <=> Isopentenyl phosphate + CO2 (R12895, EC 4.1.1.126). Catalysed by flavin prenyltransferase: C3F35_07060, C3F35_18855.
* (5S,6S)-6-Amino-5-hydroxycyclohexa-1,3-diene-1-carboxylate <=> (1R,6S)-6-Amino-5-oxocyclohex-2-ene-1-carboxylate (R09707, EC 5.3.3.17). Catalysed by trans-2,3-dihydro-3-hydroxyanthranilate isomerase: C3F35_22715.
* 2-Phosphoglycolate <=> Glycolate. 2-Phosphoglycolate + H2O <=> Glycolate + Orthophosphate (R01334, EC 3.1.3.18). Catalysed by phosphoglycolate phosphatase: C3F35_13650.
* Hydrogen peroxide <=> Oxygen. 2 Hydrogen peroxide <=> Oxygen + 2 H2O (R00009, EC 1.11.1.6). Catalysed by catalase: C3F35_02130.
* Glyoxylate + L-Glutamate <=> 2-Oxoglutarate + Glycine. Glycine + 2-Oxoglutarate <=> Glyoxylate + L-Glutamate (R00372, EC 2.6.1.-). Catalysed by 2-aminoadipate transaminase: C3F35_00485.
* Glycine <=> L-Serine. 5,10-Methylenetetrahydrofolate + Glycine + H2O <=> Tetrahydrofolate + L-Serine (R00945, EC 2.1.2.1). Catalysed by glycine hydroxymethyltransferase: C3F35_17745.
* Hydroxypyruvate <=> D-Glycerate. D-Glycerate + NAD+ <=> Hydroxypyruvate + NADH + H+ (R01388, EC 1.1.1.81). Catalysed by glyoxylate/hydroxypyruvate/2-ketogluconate reductase: C3F35_10830; glyoxylate/hydroxypyruvate reductase: C3F35_03045.
* Hydroxypyruvate <=> D-Glycerate. D-Glycerate + NADP+ <=> Hydroxypyruvate + NADPH + H+ (R01392, EC 1.1.1.79, 1.1.1.81). Catalysed by glyoxylate/hydroxypyruvate/2-ketogluconate reductase: C3F35_10830; glyoxylate/hydroxypyruvate reductase: C3F35_03045.
* Glycine <=> Ammonia. Glycine + Tetrahydrofolate + NAD+ <=> 5,10-Methylenetetrahydrofolate + Ammonia + CO2 + NADH + H+ (R01221, EC 1.4.1.27). Catalysed by glycine cleavage system P protein (glycine dehydrogenase): C3F35_15925; dihydrolipoyl dehydrogenase: lpdA (C3F35_07900); glycine cleavage system T protein (aminomethyltransferase): gcvT (C3F35_15915); glycine cleavage system H protein: gcvH (C3F35_15920).
* D-Fructose 6-phosphate <=> D-Mannose 6-phosphate. D-Mannose 6-phosphate <=> D-Fructose 6-phosphate (R00772, EC 5.3.1.8). Catalysed by mannose-6-phosphate isomerase: C3F35_01435.
* D-Mannose 6-phosphate <=> D-Mannose 1-phosphate (R01818, EC 5.4.2.8). Catalysed by phosphomannomutase: C3F35_19875.
* D-Mannose 1-phosphate <=> GDP-mannose. GTP + D-Mannose 1-phosphate <=> Diphosphate + GDP-mannose (R00885, EC 2.7.7.13). Catalysed by mannose-1-phosphate guanylyltransferase: C3F35_19870.
* Anthraniloyl-CoA <=> 2-Methylquinolin-4-ol. Anthraniloyl-CoA + 2 Malonyl-CoA <=> 2-Methylquinolin-4-ol + 3 CO2 + 3 CoA (R12049, EC 2.3.1.-). Catalysed by acyl carrier protein: C3F35_02735, C3F35_13185, C3F35_13190.
* Indoleglycerol phosphate <=> Indole. Indoleglycerol phosphate <=> Indole + D-Glyceraldehyde 3-phosphate (R02340, EC 4.2.1.20). Catalysed by tryptophan synthase alpha chain: C3F35_21730; tryptophan synthase beta chain: trpB.
* L-Methionine <=> S-Adenosyl-L-methionine. Orthophosphate + Diphosphate + S-Adenosyl-L-methionine <=> ATP + L-Methionine + H2O (R00177, EC 2.5.1.6). Catalysed by S-adenosylmethionine synthetase: metK (C3F35_15785).
* Canthaxanthin <=> Phoenicoxanthin. Canthaxanthin + 2 Reduced ferredoxin + H+ + Oxygen <=> Phoenicoxanthin + 2 Oxidized ferredoxin + H2O (R07568, EC 1.14.15.24). Catalysed by beta-carotene 3-hydroxylase: C3F35_04345.
* Phoenicoxanthin <=> Astaxanthin. Phoenicoxanthin + 2 Reduced ferredoxin + H+ + Oxygen <=> Astaxanthin + 2 Oxidized ferredoxin + H2O (R07572, EC 1.14.15.24). Catalysed by beta-carotene 3-hydroxylase: C3F35_04345.
* Prephenate <=> L-Arogenate. Oxaloacetate + L-Arogenate <=> L-Aspartate + Prephenate (R01731, EC 2.6.1.57). Catalysed by aromatic-amino-acid transaminase: C3F35_10325.
* L-Arogenate <=> L-Phenylalanine. L-Arogenate <=> L-Phenylalanine + H2O + CO2 (R00691, EC 4.2.1.51). Catalysed by chorismate mutase / prephenate dehydratase: pheA.
* L-Lysine <=> Cadaverine. L-Lysine <=> Cadaverine + CO2 (R00462, EC 4.1.1.18). Catalysed by lysine decarboxylase: C3F35_07590.
* L-Glutamate + L-Cysteine => gamma-L-Glutamyl-L-cysteine. ATP + L-Glutamate + L-Cysteine <=> ADP + Orthophosphate + gamma-L-Glutamyl-L-cysteine (R00894, EC 6.3.2.2). Catalysed by glutamate---cysteine ligase: gshA (C3F35_16745).
* trans,trans-Farnesyl diphosphate <=> di-trans,poly-cis-Undecaprenyl diphosphate. trans,trans-Farnesyl diphosphate + 8 Isopentenyl diphosphate <=> di-trans,poly-cis-Undecaprenyl diphosphate + 8 Diphosphate (R06447, EC 2.5.1.31). Catalysed by undecaprenyl diphosphate synthase: C3F35_07650.
* trans,trans-Farnesyl diphosphate <=> all-trans-Octaprenyl diphosphate. trans,trans-Farnesyl diphosphate + 5 Isopentenyl diphosphate <=> all-trans-Octaprenyl diphosphate + 5 Diphosphate (R09248, EC 2.5.1.90). Catalysed by octaprenyl-diphosphate synthase: C3F35_14605.
* Acyl-carrier protein + Malonyl-CoA <=> Malonyl-[acyl-carrier protein]. Malonyl-CoA + Acyl-carrier protein <=> CoA + Malonyl-[acyl-carrier protein] (R01626, EC 2.3.1.39). Catalysed by [acyl-carrier-protein] S-malonyltransferase: fabD (C3F35_02745).
* Acetyl-CoA <=> Malonyl-CoA. ATP + Acetyl-CoA + HCO3- <=> ADP + Orthophosphate + Malonyl-CoA (R00742, EC 6.4.1.2). Catalysed by acetyl-CoA carboxylase, biotin carboxylase subunit: accC (C3F35_14225); acetyl-CoA carboxylase carboxyl transferase subunit alpha: C3F35_07595; acetyl-CoA carboxylase carboxyl transferase subunit beta: C3F35_18830; acetyl-CoA carboxylase biotin carboxyl carrier protein: C3F35_14230.
* Acetaldehyde <=> Acetate. Acetaldehyde + NAD+ + H2O <=> Acetate + NADH + H+ (R00710, EC 1.2.1.3). Catalysed by aldehyde dehydrogenase (NAD+): C3F35_08955.
* Acetate <=> Acetyl-CoA. ATP + Acetate + CoA <=> AMP + Diphosphate + Acetyl-CoA (R00235, EC 6.2.1.1). Catalysed by acetyl-CoA synthetase: acs (C3F35_10200).
* Propanoyl-CoA + Acetyl-CoA <=> 2-Methylacetoacetyl-CoA. Propanoyl-CoA + Acetyl-CoA <=> CoA + 2-Methylacetoacetyl-CoA (R00927, EC 2.3.1.16). Catalysed by acetyl-CoA acyltransferase: fadA, fadI.
* cis-beta-D-Glucosyl-2-hydroxycinnamate <=> cis-2-Hydroxycinnamate. cis-beta-D-Glucosyl-2-hydroxycinnamate + H2O <=> cis-2-Hydroxycinnamate + D-Glucose (R04998, EC 3.2.1.21). Catalysed by beta-glucosidase: C3F35_19510.
* Acetaldehyde <=> Acetate. Acetaldehyde + NADP+ + H2O <=> Acetate + NADPH + H+ (R00711, EC 1.2.1.-). Catalysed by aldehyde dehydrogenase: C3F35_10970.
* Malonyl-CoA <=> Dodecanoyl-[acyl-carrier protein]. Malonyl-CoA + Acetyl-CoA <=> Dodecanoyl-[acyl-carrier protein] (R11671). Catalysed by 3-oxoacyl-[acyl-carrier protein] reductase: C3F35_02740, C3F35_05590, C3F35_13130, C3F35_18075, C3F35_21255; enoyl-[acyl-carrier protein] reductase I: C3F35_21890; [acyl-carrier-protein] S-malonyltransferase: fabD.
* L-Aspartate <=> Oxaloacetate. L-Aspartate + 2-Oxoglutarate <=> Oxaloacetate + L-Glutamate (R00355, EC 2.6.1.1). Catalysed by aspartate aminotransferase: C3F35_03825.
* Oxaloacetate <=> Phosphoenolpyruvate. ATP + Oxaloacetate <=> ADP + Phosphoenolpyruvate + CO2 (R00341, EC 4.1.1.49). Catalysed by phosphoenolpyruvate carboxykinase (ATP): pckA (C3F35_13555).
* Pyruvate <=> Phosphoenolpyruvate. ATP + Pyruvate + H2O <=> AMP + Phosphoenolpyruvate + Orthophosphate (R00199, EC 2.7.9.2). Catalysed by pyruvate, water dikinase: C3F35_01900.
* Pyruvate <=> Phosphoenolpyruvate. ATP + Pyruvate <=> ADP + Phosphoenolpyruvate (R00200, EC 2.7.1.40). Catalysed by pyruvate kinase: C3F35_01835, pyk (C3F35_20815).
* Pyruvate <=> Acetyl-CoA. Pyruvate + CoA + NAD+ <=> Acetyl-CoA + CO2 + NADH + H+ (R00209, EC 1.2.1.104). Catalysed by pyruvate dehydrogenase E1 component: aceE (C3F35_07910); dihydrolipoyl dehydrogenase: lpdA; pyruvate dehydrogenase E2 component (dihydrolipoyllysine-residue acetyltransferase): aceF (C3F35_07905).
* Pyruvate <=> Acetyl-CoA. 2 Reduced ferredoxin + Acetyl-CoA + CO2 + 2 H+ <=> 2 Oxidized ferredoxin + Pyruvate + CoA (R01196, EC 1.2.7.1). Catalysed by pyruvate-ferredoxin/flavodoxin oxidoreductase: nifJ (C3F35_22245).
* 4-Coumarate <=> 4-Hydroxystyrene. 4-Coumarate <=> 4-Hydroxystyrene + CO2 (R02952, EC 4.1.1.102). Catalysed by flavin prenyltransferase: C3F35_07060, C3F35_18855.
* Sinapyl alcohol <=> Syringyl lignin (R03919, EC 1.11.1.21). Catalysed by catalase-peroxidase: katG (C3F35_12390).
* Dopamine <=> 3,4-Dihydroxyphenylacetaldehyde. Dopamine + H2O + Oxygen <=> 3,4-Dihydroxyphenylacetaldehyde + Ammonia + Hydrogen peroxide (R04300, EC 1.4.3.21). Catalysed by primary-amine oxidase: C3F35_22295.
* L-Tyrosine <=> 3-(4-Hydroxyphenyl)pyruvate. L-Tyrosine + 2-Oxoglutarate <=> 3-(4-Hydroxyphenyl)pyruvate + L-Glutamate (R00734, EC 2.6.1.1, 2.6.1.57, 2.6.1.9). Catalysed by aspartate aminotransferase: C3F35_03825; histidinol-phosphate aminotransferase: C3F35_20000; aromatic-amino-acid transaminase: C3F35_10325.
* Coniferyl alcohol <=> Guaiacyl lignin (R02596, EC 1.11.1.21). Catalysed by catalase-peroxidase: katG.
* 4-Coumaryl alcohol <=> p-Hydroxyphenyl lignin (R04007, EC 1.11.1.21). Catalysed by catalase-peroxidase: katG.
* all-trans-Neurosporene <=> beta-Zeacarotene (R04801, EC 5.5.1.19). Catalysed by lycopene beta-cyclase: crtY.
* Dimethylallyl diphosphate <=> tRNA containing 6-isopentenyladenosine. Dimethylallyl diphosphate + tRNA adenine <=> Diphosphate + tRNA containing 6-isopentenyladenosine (R01122, EC 2.5.1.75). Catalysed by tRNA dimethylallyltransferase: C3F35_09745.
* Dimethylallyl diphosphate <=> 1-Hydroxy-2-methyl-2-butenyl 4-diphosphate. Dimethylallyl diphosphate + 2 Oxidized ferredoxin + H2O <=> 1-Hydroxy-2-methyl-2-butenyl 4-diphosphate + 2 Reduced ferredoxin + 2 H+ (R08210, EC 1.17.7.4). Catalysed by 4-hydroxy-3-methylbut-2-en-1-yl diphosphate reductase: C3F35_08300.
* Menaquinone <=> Menaquinol. Menaquinone + H+ + NADH <=> Menaquinol + NAD+ (R02964, EC 1.6.5.2). Catalysed by NAD(P)H dehydrogenase (quinone): C3F35_00280; NAD(P)H dehydrogenase (quinone): C3F35_03210; NAD(P)H dehydrogenase (quinone): C3F35_09575.
* Isochorismate <=> (2S,3S)-2,3-Dihydro-2,3-dihydroxybenzoate. Isochorismate + H2O <=> (2S,3S)-2,3-Dihydro-2,3-dihydroxybenzoate + Pyruvate (R03037, EC 3.3.2.1). Catalysed by bifunctional isochorismate lyase / aryl carrier protein: C3F35_05630.
* (2S,3S)-2,3-Dihydro-2,3-dihydroxybenzoate <=> 2,3-Dihydroxybenzoate. (2S,3S)-2,3-Dihydro-2,3-dihydroxybenzoate + NAD+ <=> 2,3-Dihydroxybenzoate + NADH + H+ (R01505, EC 1.3.1.28). Catalysed by 2,3-dihydro-2,3-dihydroxybenzoate dehydrogenase: C3F35_05625.
* 2,3-Dihydroxybenzoate <=> Enterochelin. 6 ATP + 3 2,3-Dihydroxybenzoate + 3 L-Serine <=> Enterochelin + 6 AMP + 6 Diphosphate (R07644, EC 6.3.2.14). Catalysed by bifunctional isochorismate lyase / aryl carrier protein: C3F35_05630; enterobactin synthetase component D / holo-[acyl-carrier protein] synthase: C3F35_05690; 2,3-dihydroxybenzoate---[aryl-carrier protein] ligase: entE (C3F35_05635); L-serine---[L-seryl-carrier protein] ligase: entF (C3F35_05670).
* Phylloquinol <=> Phylloquinone. Phylloquinone + NADH + H+ <=> Phylloquinol + NAD+ (R03816, EC 1.6.5.2). Catalysed by NAD(P)H dehydrogenase (quinone): C3F35_00280; NAD(P)H dehydrogenase (quinone): C3F35_03210; NAD(P)H dehydrogenase (quinone): C3F35_09575.
* Diacetyl <=> (S)-Acetoin. Diacetyl + NADH + H+ <=> (S)-Acetoin + NAD+ (R09078, EC 1.1.1.304). Catalysed by meso-butanediol dehydrogenase / (S,S)-butanediol dehydrogenase / diacetyl reductase: C3F35_26280.
* L-Valine <=> 3-Methyl-2-oxobutanoic acid. L-Valine + Pyruvate <=> 3-Methyl-2-oxobutanoic acid + L-Alanine (R01215, EC 2.6.1.66). Catalysed by valine--pyruvate aminotransferase: C3F35_10930; alanine-synthesizing transaminase: C3F35_18955.
* 2-Oxoglutarate <=> Succinyl-CoA. 2-Oxoglutarate + CoA + NAD+ <=> Succinyl-CoA + CO2 + NADH + H+ (R08549, EC 1.2.1.105). Catalysed by 2-oxoglutarate dehydrogenase E1 component: C3F35_05095; dihydrolipoyl dehydrogenase: lpdA; 2-oxoglutarate dehydrogenase E2 component (dihydrolipoamide succinyltransferase): C3F35_05090.
* L-Glutamate <=> 2-Oxoglutarate. 2 L-Glutamate + NADP+ <=> L-Glutamine + 2-Oxoglutarate + NADPH + H+ (R00114, EC 1.4.1.13). Catalysed by glutamate synthase (NADPH) large chain: C3F35_14430; glutamate synthase (NADPH) small chain: C3F35_14420.
* L-Glutamate <=> L-Glutamyl 5-phosphate. ATP + L-Glutamate <=> ADP + L-Glutamyl 5-phosphate (R00239, EC 2.7.2.11). Catalysed by glutamate 5-kinase: C3F35_07330.
* L-Glutamate <=> N-Acetyl-L-glutamate. Acetyl-CoA + L-Glutamate <=> CoA + N-Acetyl-L-glutamate (R00259, EC 2.3.1.1). Catalysed by amino-acid N-acetyltransferase: C3F35_16265.
* N-Acetyl-L-glutamate <=> N-Acetyl-L-glutamate 5-phosphate. ATP + N-Acetyl-L-glutamate <=> ADP + N-Acetyl-L-glutamate 5-phosphate (R02649, EC 2.7.2.8). Catalysed by acetylglutamate kinase: argB (C3F35_12455).
* L-Glutamate + L-Aspartate 4-semialdehyde <=> 2-Oxoglutarate + L-2,4-Diaminobutanoate (R06977, EC 2.6.1.76). Catalysed by diaminobutyrate-2-oxoglutarate transaminase: C3F35_19595.
* Links L-2,4-Diaminobutanoate and 1,3-Diaminopropane. L-2,4-Diaminobutanoate <=> 1,3-Diaminopropane + CO2 (R07650, EC 4.1.1.86). Catalysed by L-2,4-diaminobutyrate decarboxylase: C3F35_19590.
* Uroporphyrinogen I <=> Coproporphyrinogen I. Uroporphyrinogen I <=> Coproporphyrinogen I + 4 CO2 (R04972, EC 4.1.1.37). Catalysed by uroporphyrinogen decarboxylase: C3F35_10590.
* Heme <=> Heme O. Heme + H2O + trans,trans-Farnesyl diphosphate <=> Heme O + Diphosphate (R07411, EC 2.5.1.141). Catalysed by heme o synthase: C3F35_06615.
* 3-Phospho-D-glycerate <=> 3-Phospho-D-glyceroyl phosphate. ATP + 3-Phospho-D-glycerate <=> ADP + 3-Phospho-D-glyceroyl phosphate (R01512, EC 2.7.2.3). Catalysed by phosphoglycerate kinase: C3F35_15830.
* 3-Phospho-D-glycerate <=> 3-Phosphonooxypyruvate. 3-Phospho-D-glycerate + NAD+ <=> 3-Phosphonooxypyruvate + NADH + H+ (R01513, EC 1.1.1.95). Catalysed by D-3-phosphoglycerate dehydrogenase / 2-oxoglutarate reductase: C3F35_15865.
* L-Serine <=> Pyruvate. L-Serine <=> Pyruvate + Ammonia (R00220, EC 4.3.1.17, 4.3.1.19). Catalysed by L-serine dehydratase: C3F35_16345, C3F35_21045; threonine dehydratase: ilvA (C3F35_12580), C3F35_14885.
* L-Serine <=> O-Phospho-L-serine. O-Phospho-L-serine + H2O <=> L-Serine + Orthophosphate (R00582, EC 3.1.3.3). Catalysed by phosphoserine phosphatase: serB (C3F35_08490).
* O-Phospho-L-serine <=> 3-Phosphonooxypyruvate. O-Phospho-L-serine + 2-Oxoglutarate <=> 3-Phosphonooxypyruvate + L-Glutamate (R04173, EC 2.6.1.52). Catalysed by phosphoserine aminotransferase: C3F35_03930.
* L-Cystathionine <=> L-Homocysteine. L-Cystathionine + H2O <=> L-Homocysteine + Ammonia + Pyruvate (R01286, EC 4.4.1.13). Catalysed by cysteine-S-conjugate beta-lyase: C3F35_15475; cysteine-S-conjugate beta-lyase: C3F35_01455.
* L-Homocysteine <=> L-Methionine. 5-Methyltetrahydrofolate + L-Homocysteine <=> Tetrahydrofolate + L-Methionine (R00946, EC 2.1.1.13). Catalysed by 5-methyltetrahydrofolate--homocysteine methyltransferase: C3F35_10495.
* 2-(2'-Methylthio)ethylmalic acid <=> 3-(2'-Methylthio)ethylmalic acid (R08620, EC 4.2.1.170). Catalysed by 3-isopropylmalate/(R)-2-methylmalate dehydratase large subunit: leuC.
* 2-Oxo-5-methylthiopentanoic acid <=> Homomethionine. 2-Oxo-5-methylthiopentanoic acid + L-Amino acid <=> Homomethionine + 2-Oxo acid (R08622, EC 2.6.1.-). Catalysed by branched-chain amino acid aminotransferase: C3F35_12570.
* L-Homocysteine <=> L-Methionine. 5-Methyltetrahydropteroyltri-L-glutamate + L-Homocysteine <=> Tetrahydropteroyltri-L-glutamate + L-Methionine (R04405, EC 2.1.1.14). Catalysed by 5-methyltetrahydropteroyltriglutamate--homocysteine methyltransferase: C3F35_12835, C3F35_22720.
* L-Homocysteine <=> L-Methionine. S-Methyl-L-methionine + L-Homocysteine <=> 2 L-Methionine (R11063, EC 2.1.1.10). Catalysed by homocysteine S-methyltransferase: C3F35_06985.
* D-Glycerate <=> 2-Phospho-D-glycerate. D-Glycerate + ATP <=> 2-Phospho-D-glycerate + ADP (R08572, EC 2.7.1.165). Catalysed by glycerate 2-kinase: C3F35_14870, C3F35_16410.
* 2-Phospho-D-glycerate <=> Phosphoenolpyruvate. 2-Phospho-D-glycerate <=> Phosphoenolpyruvate + H2O (R00658, EC 4.2.1.11). Catalysed by enolase 1/2/3: C3F35_16440.
* 2-Phospho-D-glycerate <=> 3-Phospho-D-glycerate (R01518, EC 5.4.2.11, 5.4.2.12). Catalysed by 2,3-bisphosphoglycerate-dependent phosphoglycerate mutase: C3F35_04950; 2,3-bisphosphoglycerate-independent phosphoglycerate mutase: C3F35_11070; 2,3-bisphosphoglycerate-dependent phosphoglycerate mutase: C3F35_08450.
* Ammonia <=> Carbamoyl phosphate. ATP + Ammonia + HCO3- <=> ADP + Carbamoyl phosphate + H2O (R00150, EC 2.7.2.2). Catalysed by carbamate kinase: C3F35_17000.
* Ammonia <=> L-Glutamine. L-Glutamine + H2O <=> L-Glutamate + Ammonia (R00256, EC 3.5.1.2, 6.3.5.5). Catalysed by glutaminase: C3F35_00625; carbamoyl-phosphate synthase large subunit: carB, C3F35_20360; carbamoyl-phosphate synthase small subunit: C3F35_08275.
* L-Proline <=> (S)-1-Pyrroline-5-carboxylate. L-Proline + NAD+ <=> (S)-1-Pyrroline-5-carboxylate + NADH + H+ (R01248, EC 1.5.1.2). Catalysed by pyrroline-5-carboxylate reductase: C3F35_06815.
* L-Proline <=> (S)-1-Pyrroline-5-carboxylate. L-Proline + NADP+ <=> (S)-1-Pyrroline-5-carboxylate + NADPH + H+ (R01251, EC 1.5.1.2). Catalysed by pyrroline-5-carboxylate reductase: C3F35_06815.
* L-Proline <=> (S)-1-Pyrroline-5-carboxylate. L-Proline + Quinone <=> (S)-1-Pyrroline-5-carboxylate + Hydroquinone (R01253, EC 1.5.5.2). Catalysed by RHH-type transcriptional regulator, proline utilization regulon repressor / proline dehydrogenase / delta 1-pyrroline-5-carboxylate dehydrogenase: putA (C3F35_03145).
* ATP + Glycerol <=> ADP + sn-Glycerol 3-phosphate (R00847, EC 2.7.1.30). Catalysed by glycerol kinase: C3F35_05735, glpK (C3F35_12300).
* Links Glycerol and Glycerone. Glycerol + NAD+ <=> Glycerone + NADH + H+ (R01034, EC 1.1.1.6). Catalysed by glycerol dehydrogenase: gldA (C3F35_12395).
* ATP + Glycerone <=> ADP + Glycerone phosphate (R01011, EC 2.7.1.29). Catalysed by glycerone kinase: C3F35_14450.
* Links D-Glyceraldehyde and D-Glycerate. D-Glyceraldehyde + NAD+ + H2O <=> D-Glycerate + NADH + H+ (R01752, EC 1.2.1.3). Catalysed by aldehyde dehydrogenase (NAD+): C3F35_08955.
* Phosphatidate <=> CDP-diacylglycerol. CDP-diacylglycerol + H2O <=> CMP + Phosphatidate (R01797, EC 3.6.1.26). Catalysed by CDP-diacylglycerol pyrophosphatase: C3F35_12265.
* CDP-diacylglycerol <=> Phosphatidylserine. CDP-diacylglycerol + L-Serine <=> CMP + Phosphatidylserine (R01800, EC 2.7.8.8). Catalysed by CDP-diacylglycerol---serine O-phosphatidyltransferase: C3F35_17550.
* Phosphatidylserine <=> Phosphatidylethanolamine. Phosphatidylserine <=> Phosphatidylethanolamine + CO2 (R02055, EC 4.1.1.65). Catalysed by phosphatidylserine decarboxylase: psd (C3F35_09800).
* Phosphatidate <=> CDP-diacylglycerol. CTP + Phosphatidate <=> Diphosphate + CDP-diacylglycerol (R01799, EC 2.7.7.41). Catalysed by phosphatidate cytidylyltransferase: C3F35_07645.
* Phosphatidate <=> 1-Acyl-sn-glycerol 3-phosphate. Phosphatidate + CoA <=> 1-Acyl-sn-glycerol 3-phosphate + Acyl-CoA (R02241, EC 2.3.1.51). Catalysed by 1-acyl-sn-glycerol-3-phosphate acyltransferase: C3F35_15425.
* 1,2-Diacyl-sn-glycerol <=> Phosphatidate. ATP + 1,2-Diacyl-sn-glycerol <=> ADP + Phosphatidate (R02240, EC 2.7.1.107). Catalysed by diacylglycerol kinase (ATP): C3F35_10385.
* Phosphatidylcholine <=> (9Z,12Z,15Z)-Octadecatrienoic acid. Phosphatidylcholine + H2O <=> 1-Acyl-sn-glycero-3-phosphocholine + (9Z,12Z,15Z)-Octadecatrienoic acid (R07859, EC 3.1.1.4). Catalysed by phospholipase A1/A2: C3F35_12795.
* Phosphatidylcholine <=> (9Z,12Z,15Z)-Octadecatrienoic acid. Phosphatidylcholine + H2O <=> 2-Acyl-sn-glycero-3-phosphocholine + (9Z,12Z,15Z)-Octadecatrienoic acid (R07860, EC 3.1.1.32). Catalysed by phospholipase A1/A2: C3F35_12795.
